Methionine Metabolism in Achromobacter xylosoxidans
Subsystem of Achromobacter xylosoxidans GCA_034424885.1 (cristalzucsd/Achromobacter_xylosoxidans), a genome-scale metabolic model of Achromobacter xylosoxidans. It holds 18 reactions and 20 genes.
The model file names no subsystems; reactions are grouped by the subsystem or pathway that their identifiers have in BiGG, VMH, KEGG or MetaCyc, so a group may be only a fragment of its pathway.

1. Homoserine O-succinyltransferase (HSST), EC 2.3.1.46
   L-Homoserine + Succinyl-CoA => O-Succinyl-L-homoserine + CoA  (cytoplasm)

2. O-succinylhomoserine lyase (L-cysteine) (SHSL1), EC 2.5.1.48
   L-Cysteine + O-Succinyl-L-homoserine => H+ + L-Cystathionine + Succinate  (cytoplasm)
   Genes: G_MDZ5686798__46__1

3. Cystathionine b-lyase (CYSTL), EC 4.4.1.8
   L-Cystathionine + H2O => Ammonium + Pyruvate + L-Homocysteine  (cytoplasm)
   Genes: G_MDZ5688148__46__1 or G_MDZ5687096__46__1 or G_MDZ5684756__46__1 or G_MDZ5687410__46__1

4. Methionine synthase (METS), EC 2.1.1.13
   5-Methyltetrahydrofolate + L-Homocysteine => H+ + L-Methionine + 5,6,7,8-Tetrahydrofolate  (cytoplasm)
   Genes: G_MDZ5689291__46__1 or G_MDZ5685569__46__1 or G_MDZ5686059__46__1 or G_MDZ5688194__46__1

5. Methionine adenosyltransferase (METAT), EC 2.5.1.6
   L-Methionine + ATP + H2O => Phosphate + S-Adenosyl-L-methionine + Diphosphate  (cytoplasm)
   Genes: G_MDZ5684046__46__1

6. Homocysteine S-methyltransferase (HCYSMT), EC 2.1.1.10
   S-Adenosyl-L-methionine + L-Homocysteine => H+ + L-Methionine + S-Adenosyl-L-homocysteine  (cytoplasm)
   Genes: G_MDZ5687946__46__1

7. S-adenosylhomocysteine nucleosidase (AHCYSNS), EC 3.2.2.9
   S-Adenosyl-L-homocysteine + H2O => S-Ribosyl-L-homocysteine + Adenine  (cytoplasm)

8. S-ribosylhomocysteine cleavage enzyme (RHCCE), EC 4.4.1.21
   S-Ribosyl-L-homocysteine => 4,5-dihydroxy-2,3-pentanedione + L-Homocysteine  (cytoplasm)

9. Autoinducer-2 kinase (AI2K)
   4,5-dihydroxy-2,3-pentanedione + ATP => H+ + ADP + (4S)-4-hydroxy-5-phosphonooxypentane-2,3-dione  (cytoplasm)
   Genes: G_MDZ5688474__46__1

10. Phospho-AI-2 isomerase (PAI2I)
   (4S)-4-hydroxy-5-phosphonooxypentane-2,3-dione => 3-hydroxy-5-phosphonooxypentane-2,4-dione  (cytoplasm)

11. 3-hydroxy-2,4-pentadione 5-phosphate thiolase (PAI2T)
   3-hydroxy-5-phosphonooxypentane-2,4-dione + CoA => Dihydroxyacetone phosphate + Acetyl-CoA  (cytoplasm)

12. L-amino acid N-acyltransferase (METNA)
   Acetyl-CoA + L-Methionine <=> H+ + N-Acetylmethionine + CoA  (cytoplasm)
   Genes: G_MDZ5683670__46__1

13. 4,5-dihydroxy-2,3-pentanedione cyclization (spontaneous) (DHPTDCs2)
   4,5-dihydroxy-2,3-pentanedione => (2R,4S)-2-methyl-2,4-dihydroxydihydrofuran-3-one  (cytoplasm)
   Genes: none (spontaneous)

14. (2R,4S)-2-methyl-2,3,3,4-tetrahydroxytetrahydrofuran synthesis (spontaneous) (MTHTHFSs)
   (2R,4S)-2-methyl-2,4-dihydroxydihydrofuran-3-one + H2O => (2R,4S)-2-methyl-2,3,3,4-tetrahydroxytetrahydrofuran  (cytoplasm)
   Genes: none (spontaneous)

15. Methionine oxidation 2 (spontaneous) (METOX2s)
   L-Methionine + Hydrogen peroxide => H2O + L-methionine-R-sulfoxide  (cytoplasm)
   Genes: G_MDZ5684603__46__1 or G_MDZ5689568__46__1

16. L-methionine-R-sulfoxide reductase (METSOXR2), EC 1.8.4.14
   Reduced thioredoxin + L-methionine-R-sulfoxide => L-Methionine + Oxidized thioredoxin + H2O  (cytoplasm)
   Genes: G_MDZ5685968__46__1 or G_MDZ5685871__46__1 or (G_MDZ5685968__46__1 and G_MDZ5685871__46__1) or G_MDZ5684610__46__1 or G_MDZ5689122__46__1

17. Methionine oxidation (spontaneous) (METOX1s)
   L-Methionine + Hydrogen peroxide => H2O + L-Methionine Sulfoxide  (cytoplasm)
   Genes: G_MDZ5687884__46__1

18. L-methionine-S-oxide reductase (METSOXR1), EC 1.8.4.14, 1.8.4.13
   Reduced thioredoxin + L-Methionine Sulfoxide => L-Methionine + Oxidized thioredoxin + H2O  (cytoplasm)
   Genes: G_MDZ5685968__46__1 or G_MDZ5685871__46__1 or (G_MDZ5685968__46__1 and G_MDZ5685871__46__1) or G_MDZ5684610__46__1 or G_MDZ5689122__46__1

Genes: G_MDZ5684046__46__1, G_MDZ5688148__46__1, G_MDZ5687096__46__1, G_MDZ5684756__46__1, G_MDZ5687410__46__1, G_MDZ5689291__46__1, G_MDZ5685569__46__1, G_MDZ5686059__46__1, G_MDZ5688194__46__1, G_MDZ5685968__46__1, G_MDZ5685871__46__1, G_MDZ5684610__46__1, G_MDZ5689122__46__1, G_MDZ5684603__46__1, G_MDZ5689568__46__1, G_MDZ5688474__46__1, G_MDZ5683670__46__1, G_MDZ5686798__46__1, G_MDZ5687884__46__1, G_MDZ5687946__46__1